Metabolic pathways - Corynebacterium testudinoris (part 6 of 6)
KEGG pathway cted01100
Organism: Corynebacterium testudinoris (Prokaryotes > Bacteria > Actinomycetota > Corynebacterium)
Genes are placed on KEGG's reference pathway by orthology. The organism may not use every step.

## Further reactions
* L-Alanine <=> Pyruvate. L-Alanine + NAD+ + H2O <=> Pyruvate + Ammonia + NADH + H+ (R00396, EC 1.4.1.1). Catalysed by alanine dehydrogenase: ald (CTEST_10410).
* L-Alanine <=> D-Alanine (R00401, EC 5.1.1.1). Catalysed by alanine racemase: alr (CTEST_02400).
* Formate <=> CO2. Formate + NAD+ <=> H+ + CO2 + NADH (R00519, EC 1.17.1.9). Catalysed by formate dehydrogenase major subunit: CTEST_04620, fdnG2 (CTEST_04625); formate dehydrogenase iron-sulfur subunit: CTEST_04630.
* 4-Guanidinobutanamide <=> 4-Guanidinobutanoate. 4-Guanidinobutanamide + H2O <=> 4-Guanidinobutanoate + Ammonia (R03180, EC 3.5.1.4). Catalysed by amidase: CTEST_12490.
* Indole <=> L-Tryptophan. L-Serine + Indole <=> L-Tryptophan + H2O (R00674, EC 4.2.1.20). Catalysed by tryptophan synthase alpha chain: trpA; tryptophan synthase beta chain: trpB2, trpB.
* Pyridoxamine phosphate <=> Pyridoxamine. ATP + Pyridoxamine <=> ADP + Pyridoxamine phosphate (R02493, EC 2.7.1.35). Catalysed by pyridoxine kinase: pdxY.
* O-Phospho-L-serine <=> L-Cysteine. O-Phospho-L-serine + Hydrogen sulfide <=> L-Cysteine + Orthophosphate (R07274, EC 2.5.1.47). Catalysed by cysteine synthase: cysK.
* Thymine <=> Thymidine. Thymidine + Orthophosphate <=> Thymine + 2-Deoxy-D-ribose 1-phosphate (R01570, EC 2.4.2.4). Catalysed by thymidine phosphorylase: deoA (CTEST_08515).
* dTTP <=> dTMP. dTTP + H2O <=> dTMP + Diphosphate (R11323, EC 3.6.1.-). Catalysed by nucleoside triphosphate pyrophosphatase: CTEST_02835.
* Thymidine <=> dTMP. dTMP + H2O <=> Thymidine + Orthophosphate (R01569, EC 3.1.3.5). Catalysed by 5'-nucleotidase: CTEST_09390.
* 7,8-Diaminononanoate <=> 8-Amino-7-(carboxyamino)nonanoate. 7,8-Diaminononanoate + CO2 <=> 8-Amino-7-(carboxyamino)nonanoate (R12933, EC 6.3.3.3). Catalysed by dethiobiotin synthetase: bioD1.
* Biotin <=> Biotinyl-5'-AMP. ATP + Biotin <=> Diphosphate + Biotinyl-5'-AMP (R01074, EC 6.3.4.15). Catalysed by BirA family transcriptional regulator, biotin operon repressor / biotin---[acetyl-CoA-carboxylase] ligase: CTEST_02855.
* Biotinyl-5'-AMP <=> Holo-[carboxylase]. Biotinyl-5'-AMP + Apo-[carboxylase] <=> AMP + Holo-[carboxylase] (R05145, EC 6.3.4.15). Catalysed by BirA family transcriptional regulator, biotin operon repressor / biotin---[acetyl-CoA-carboxylase] ligase: CTEST_02855.
* HCO3- <=> CO2. HCO3- + H+ <=> CO2 + H2O (R10092, EC 4.2.1.1). Catalysed by carbonic anhydrase: CTEST_06790, CTEST_11580.
* ADP-glucose <=> alpha-Maltose 1-phosphate. ADP-glucose + D-Glucose 1-phosphate <=> ADP + alpha-Maltose 1-phosphate (R11530, EC 2.4.1.342). Catalysed by alpha-maltose-1-phosphate synthase: glgA (CTEST_04905).
* alpha-Maltose 1-phosphate <=> Amylose. alpha-Maltose 1-phosphate + Amylose(n) <=> Orthophosphate + Amylose(n+2) (R09994, EC 2.4.99.16). Catalysed by starch synthase (maltosyl-transferring): glgE (CTEST_05420).
* Starch <=> Dextrin. Starch <=> Dextrin + Maltose (R02112, EC 3.2.1.1, 3.2.1.133). Catalysed by cyclomaltodextrinase / maltogenic alpha-amylase / neopullulanase: CTEST_04380; maltose alpha-D-glucosyltransferase / alpha-amylase: treS (CTEST_09650).
* Cyclomaltodextrin <=> Maltodextrin. Cyclomaltodextrin + H2O <=> Maltodextrin (R03122, EC 3.2.1.54). Catalysed by cyclomaltodextrinase / maltogenic alpha-amylase / neopullulanase: CTEST_04380.
* Maltodextrin <=> Maltose. Maltodextrin + H2O <=> Maltose (R11262, EC 3.2.1.1, 3.2.1.133). Catalysed by cyclomaltodextrinase / maltogenic alpha-amylase / neopullulanase: CTEST_04380; maltose alpha-D-glucosyltransferase / alpha-amylase: treS.
* Maltose <=> alpha,alpha-Trehalose (R01557, EC 5.4.99.16). Catalysed by maltose alpha-D-glucosyltransferase / alpha-amylase: treS.
* Maltose <=> D-Glucose. Amylose + n D-Glucose <=> n Maltose (R05196, EC 2.4.1.25). Catalysed by 4-alpha-glucanotransferase: malQ.
* Maltose <=> alpha-Maltose 1-phosphate. ATP + Maltose <=> ADP + alpha-Maltose 1-phosphate (R09945, EC 2.7.1.175). Catalysed by maltokinase: CTEST_09655.
* Tetrahydrobiopterin <=> 7,8-Dihydrobiopterin. Tetrahydrobiopterin + NADP+ <=> 7,8-Dihydrobiopterin + NADPH + H+ (R11765, EC 1.5.1.3). Catalysed by dihydrofolate reductase: folA.
* Galactosylceramide <=> GM4. Galactosylceramide + N-Acetylneuraminate <=> GM4 + H2O (R04018, EC 3.2.1.18). Catalysed by sialidase-1: nanI (CTEST_12930).
* Reduced FMN <=> FMN. Reduced FMN + NADP+ <=> FMN + NADPH + H+ (R05706, EC 1.5.1.38). Catalysed by FMN reductase: CTEST_07360.
* 2-Hydroxyhepta-2,4-dienedioate <=> 2,4-Dihydroxyhept-2-enedioate. 2-Hydroxyhepta-2,4-dienedioate + H2O <=> 2,4-Dihydroxyhept-2-enedioate (R06897, EC 4.2.1.-). Catalysed by 2-oxo-hept-3-ene-1,7-dioate hydratase: hpcG (CTEST_00885).
* 2-Oxohept-3-enedioate <=> 2,4-Dihydroxyhept-2-enedioate. 2-Oxohept-3-enedioate + H2O <=> 2,4-Dihydroxyhept-2-enedioate (R04132, EC 4.2.1.-). Catalysed by 2-oxo-hept-3-ene-1,7-dioate hydratase: hpcG.
* Molybdoenzyme molybdenum cofactor <=> Guanylyl molybdenum cofactor. Molybdoenzyme molybdenum cofactor + GTP <=> Guanylyl molybdenum cofactor + Diphosphate (R11581, EC 2.7.7.77). Catalysed by molybdenum cofactor guanylyltransferase: CTEST_05280.
* 5-Oxoproline <=> L-Glutamate. ATP + 5-Oxoproline + 2 H2O <=> ADP + Orthophosphate + L-Glutamate (R00251, EC 3.5.2.9). Catalysed by 5-oxoprolinase (ATP-hydrolysing) subunit A: CTEST_02510.
* Propanoate <=> Propanoyl phosphate. ATP + Propanoate <=> ADP + Propanoyl phosphate (R01353, EC 2.7.2.1). Catalysed by acetate kinase: ackA.
* D-Tagatose 6-phosphate <=> D-Tagatose 1,6-bisphosphate. D-Tagatose 6-phosphate + ATP <=> D-Tagatose 1,6-bisphosphate + ADP (R03236, EC 2.7.1.11). Catalysed by ATP-dependent phosphofructokinase / diphosphate-dependent phosphofructokinase: pfkA.
* myo-Inositol 4-phosphate <=> myo-Inositol. myo-Inositol 4-phosphate + H2O <=> myo-Inositol + Orthophosphate (R01186, EC 3.1.3.25). Catalysed by myo-inositol-1(or 4)-monophosphatase: suhB, impA.
* Putrescine <=> 4-Aminobutyraldehyde. Putrescine + Oxygen + H2O <=> 4-Aminobutyraldehyde + Ammonia + Hydrogen peroxide (R01151, EC 1.4.3.10). Catalysed by putrescine oxidase: puo (CTEST_03955).
* 3,4-Dihydroxymandelaldehyde <=> 3,4-Dihydroxyphenylethyleneglycol. 3,4-Dihydroxyphenylethyleneglycol + NAD+ <=> 3,4-Dihydroxymandelaldehyde + NADH + H+ (R04880, EC 1.1.1.1). Catalysed by alcohol dehydrogenase, propanol-preferring: adh.
* L-Glutamate 5-semialdehyde <=> L-Glutamate. L-Glutamate 5-semialdehyde + NAD+ + H2O <=> L-Glutamate + NADH + H+ (R00245, EC 1.2.1.88). Catalysed by RHH-type transcriptional regulator, proline utilization regulon repressor / proline dehydrogenase / delta 1-pyrroline-5-carboxylate dehydrogenase: CTEST_12120.
* 3'-Phosphoadenylyl sulfate <=> Adenylyl sulfate. 3'-Phosphoadenylyl sulfate + H2O <=> Adenylyl sulfate + Orthophosphate (R00508, EC 3.1.3.7). Catalysed by 3'(2'), 5'-bisphosphate nucleotidase: cysQ (CTEST_03615); bifunctional oligoribonuclease and PAP phosphatase NrnA: CTEST_08055.
* UDP-L-arabinose <=> UDP-L-arabinofuranose (R09009, EC 5.4.99.9). Catalysed by UDP-galactopyranose mutase: glf.
* Raffinose <=> Melibiose. Raffinose + H2O <=> Melibiose + D-Fructose (R02410, EC 3.2.1.26). Catalysed by beta-fructofuranosidase: CTEST_04900, CTEST_11550.
* Stachyose <=> D-Gal alpha 1->6D-Gal alpha 1->6D-Glucose. Stachyose + H2O <=> D-Gal alpha 1->6D-Gal alpha 1->6D-Glucose + D-Fructose (R03635, EC 3.2.1.26). Catalysed by beta-fructofuranosidase: CTEST_04900, CTEST_11550.
* sn-Glycerol 3-phosphate <=> Glycerol. sn-Glycerol 3-phosphate + H2O <=> Glycerol + Orthophosphate (R00841, EC 3.1.3.21). Catalysed by glycerol-1-phosphatase: CTEST_06205.
* sn-Glycerol 3-phosphate <=> Glycerone phosphate. sn-Glycerol 3-phosphate + NAD+ <=> Glycerone phosphate + NADH + H+ (R00842, EC 1.1.1.94). Catalysed by glycerol-3-phosphate dehydrogenase (NAD(P)+): gpsA (CTEST_05865).
* sn-Glycerol 3-phosphate <=> Glycerone phosphate. sn-Glycerol 3-phosphate + NADP+ <=> Glycerone phosphate + NADPH + H+ (R00844, EC 1.1.1.94). Catalysed by glycerol-3-phosphate dehydrogenase (NAD(P)+): gpsA.
* sn-Glycerol 3-phosphate <=> Glycerol. ATP + Glycerol <=> ADP + sn-Glycerol 3-phosphate (R00847, EC 2.7.1.30). Catalysed by glycerol kinase: glpK (CTEST_12445).
* 1,2-Diacyl-sn-glycerol <=> Phosphatidate. ATP + 1,2-Diacyl-sn-glycerol <=> ADP + Phosphatidate (R02240, EC 2.7.1.107). Catalysed by diacylglycerol kinase (ATP): CTEST_06335.
* N-Acetyl-D-glucosamine 6-phosphate <=> D-Glucosamine 6-phosphate. N-Acetyl-D-glucosamine 6-phosphate + H2O <=> D-Glucosamine 6-phosphate + Acetate (R02059, EC 3.5.1.25). Catalysed by N-acetylglucosamine-6-phosphate deacetylase: nagA (CTEST_11455).
* N-Acetyl-D-glucosamine 6-phosphate <=> N-Acetyl-D-mannosamine 6-phosphate (R02087, EC 5.1.3.9). Catalysed by N-acylglucosamine-6-phosphate 2-epimerase: nanE (CTEST_11470).
* CDP-diacylglycerol <=> Phosphatidylglycerophosphate. CDP-diacylglycerol + sn-Glycerol 3-phosphate <=> CMP + Phosphatidylglycerophosphate (R01801, EC 2.7.8.5). Catalysed by CDP-diacylglycerol---glycerol-3-phosphate 3-phosphatidyltransferase: CTEST_07910.
* Cardiolipin <=> Phosphatidylglycerol. 2 Phosphatidylglycerol <=> Cardiolipin + Glycerol (R07390, EC 2.7.8.-). Catalysed by cardiolipin synthase A/B: cls (CTEST_11865).
* D-Glucose 6-phosphate <=> D-Glucose. ATP + D-Glucose <=> ADP + D-Glucose 6-phosphate (R00299, EC 2.7.1.2). Catalysed by glucokinase: glkA, CTEST_11465.
* D-Glucose 6-phosphate <=> D-Fructose 6-phosphate (R00771, EC 5.3.1.9). Catalysed by glucose-6-phosphate isomerase: pgi.
* D-Glucose 6-phosphate <=> 1D-myo-Inositol 3-phosphate (R07324, EC 5.5.1.4). Catalysed by myo-inositol-1-phosphate synthase: ino1 (CTEST_12775).
* Glutathione <=> Cys-Gly. Glutathione + H2O <=> Cys-Gly + L-Glutamate (R00494, EC 3.4.19.13). Catalysed by gamma-glutamyltranspeptidase / glutathione hydrolase: CTEST_05515.
* Cys-Gly <=> Glycine + L-Cysteine. Cys-Gly + H2O <=> L-Cysteine + Glycine (R00899, EC 3.4.11.1, 3.4.11.2). Catalysed by leucyl aminopeptidase: pepA (CTEST_09125); aminopeptidase N: pepN (CTEST_10365).
* Glutathione <=> (5-L-Glutamyl)-L-amino acid. Glutathione + L-Amino acid <=> Cys-Gly + (5-L-Glutamyl)-L-amino acid (R01262, EC 2.3.2.2). Catalysed by gamma-glutamyltranspeptidase / glutathione hydrolase: CTEST_05515.
* R-S-Glutathione <=> R-S-Cysteinylglycine. R-S-Glutathione + H2O <=> R-S-Cysteinylglycine + L-Glutamate (R03916, EC 2.3.2.2). Catalysed by gamma-glutamyltranspeptidase / glutathione hydrolase: CTEST_05515.
* R-S-Cysteinylglycine <=> S-Substituted L-cysteine. R-S-Cysteinylglycine + H2O <=> S-Substituted L-cysteine + Glycine (R04951, EC 3.4.11.1, 3.4.11.2). Catalysed by leucyl aminopeptidase: pepA; aminopeptidase N: pepN.
* Glutathione disulfide <=> Glutathione. Hydrogen peroxide + 2 Glutathione <=> Glutathione disulfide + 2 H2O (R00274, EC 1.11.1.9). Catalysed by glutathione peroxidase: CTEST_11270.
* Nitroalkane <=> Nitrite. Ethylnitronate + Oxygen + Reduced FMN <=> Acetaldehyde + Nitrite + FMN + H2O (R00025, EC 1.13.12.16). Catalysed by nitronate monooxygenase: CTEST_04125.
* L-Asparagine <=> L-Aspartate. L-Asparagine + H2O <=> L-Aspartate + Ammonia (R00485, EC 3.5.1.1). Catalysed by L-asparaginase: CTEST_08865.
* L-Asparagine <=> L-Aspartate. ATP + L-Aspartate + L-Glutamine + H2O <=> AMP + Diphosphate + L-Asparagine + L-Glutamate (R00578, EC 6.3.5.4). Catalysed by asparagine synthase (glutamine-hydrolysing): asnB (CTEST_09095).
* ITP <=> IMP. ITP + H2O <=> IMP + Diphosphate (R00720, EC 3.6.1.66). Catalysed by XTP/dITP diphosphohydrolase: CTEST_10725.
* ITP <=> IDP. ATP + IDP <=> ADP + ITP (R00722, EC 2.7.4.6). Catalysed by nucleoside-diphosphate kinase: ndk.
* Ethanol <=> Acetaldehyde. Ethanol + NAD+ <=> Acetaldehyde + NADH + H+ (R00754, EC 1.1.1.1). Catalysed by alcohol dehydrogenase, propanol-preferring: adh.
* Dolichyl phosphate D-mannose <=> GDP-mannose + Dolichyl phosphate. GDP-mannose + Dolichyl phosphate <=> GDP + Dolichyl phosphate D-mannose (R01009, EC 2.4.1.83). Catalysed by dolichol-phosphate mannosyltransferase: ppm1 (CTEST_06540).
* D-Ribose <=> D-Ribose 5-phosphate. ATP + D-Ribose <=> ADP + D-Ribose 5-phosphate (R01051, EC 2.7.1.15). Catalysed by ribokinase: CTEST_09725.
* O-Acetyl-L-homoserine <=> L-Homocysteine. O-Acetyl-L-homoserine + Hydrogen sulfide <=> L-Homocysteine + Acetate (R01287, EC 2.5.1.49). Catalysed by O-acetylhomoserine (thiol)-lyase: cysD.
* Deoxycytidine <=> dCMP. dCMP + H2O <=> Deoxycytidine + Orthophosphate (R01664, EC 3.1.3.5). Catalysed by 5'-nucleotidase: CTEST_09390.
* (R)-S-Lactoylglutathione <=> (R)-Lactate. (R)-S-Lactoylglutathione + H2O <=> Glutathione + (R)-Lactate (R01736, EC 3.1.2.6). Catalysed by hydroxyacylglutathione hydrolase: CTEST_07375.
* O-Acetyl-L-homoserine <=> L-Homoserine. Acetyl-CoA + L-Homoserine <=> CoA + O-Acetyl-L-homoserine (R01776, EC 2.3.1.31). Catalysed by homoserine O-acetyltransferase/O-succinyltransferase: metX.
* O-Acetyl-L-homoserine <=> L-Homocysteine. O-Acetyl-L-homoserine + Thiosulfate + Thioredoxin + H+ <=> L-Homocysteine + Sulfite + Thioredoxin disulfide + Acetate (R02026). Catalysed by cystathionine gamma-synthase: metB; O-acetylhomoserine (thiol)-lyase: cysD.
* Mannitol <=> D-Mannitol 1-phosphate. D-Mannitol 1-phosphate + H2O <=> Mannitol + Orthophosphate (R02167, EC 3.1.3.22). Catalysed by mannitol-1-/sugar-/sorbitol-6-phosphatase: CTEST_05990.
* Nicotinamide-beta-riboside <=> Nicotinamide. Nicotinamide-beta-riboside + Orthophosphate <=> Nicotinamide + alpha-D-Ribose 1-phosphate (R02294, EC 2.4.2.1). Catalysed by purine-nucleoside phosphorylase: deoD.
* Nicotinamide-beta-riboside <=> Nicotinamide D-ribonucleotide. Nicotinamide D-ribonucleotide + H2O <=> Nicotinamide-beta-riboside + Orthophosphate (R02323, EC 3.1.3.5). Catalysed by 5'-nucleotidase: CTEST_09390.
* Nicotinamide D-ribonucleotide <=> NAD+. NAD+ + H2O <=> AMP + Nicotinamide D-ribonucleotide (R00103, EC 3.6.1.22). Catalysed by NAD+ diphosphatase: CTEST_03280.
* Nicotinamide D-ribonucleotide <=> NAD+. ATP + Nicotinamide D-ribonucleotide <=> Diphosphate + NAD+ (R00137, EC 2.7.7.18). Catalysed by nicotinate-nucleotide adenylyltransferase: nadD.
* Nicotinamide D-ribonucleotide <=> Nicotinate D-ribonucleotide. Nicotinamide D-ribonucleotide + H2O <=> Nicotinate D-ribonucleotide + Ammonia (R02322, EC 3.5.1.42). Catalysed by nicotinamide-nucleotide amidase: CTEST_07905.
* Deoxycytidine <=> Deoxyuridine. Deoxycytidine + H2O <=> Deoxyuridine + Ammonia (R02485, EC 3.5.4.5). Catalysed by cytidine deaminase: cdd.
* Deoxyuridine <=> dUMP. dUMP + H2O <=> Deoxyuridine + Orthophosphate (R02102, EC 3.1.3.5). Catalysed by 5'-nucleotidase: CTEST_09390.
* Deoxyuridine <=> Uracil. Deoxyuridine + Orthophosphate <=> Uracil + 2-Deoxy-D-ribose 1-phosphate (R02484, EC 2.4.2.4, 2.4.2.1). Catalysed by thymidine phosphorylase: deoA; purine-nucleoside phosphorylase: deoD.
* beta-D-Fructose 6-phosphate <=> alpha-D-Glucose 6-phosphate. alpha-D-Glucose 6-phosphate <=> beta-D-Fructose 6-phosphate (R02740, EC 5.3.1.9). Catalysed by glucose-6-phosphate isomerase: pgi.
* 2-Deoxy-D-ribose 5-phosphate <=> D-Glyceraldehyde 3-phosphate. 2-Deoxy-D-ribose 5-phosphate <=> D-Glyceraldehyde 3-phosphate + Acetaldehyde (R01066, EC 4.1.2.4). Catalysed by deoxyribose-phosphate aldolase: CTEST_01490, deoC (CTEST_08510).
* 2-Deoxy-D-ribose 5-phosphate <=> Deoxyribose. 2-Deoxy-D-ribose 5-phosphate + ADP <=> Deoxyribose + ATP (R02750, EC 2.7.1.15). Catalysed by ribokinase: CTEST_09725.
* UDP-N-acetylmuramoyl-L-alanine <=> UDP-N-acetylmuramoyl-L-alanyl-D-glutamate. ATP + UDP-N-acetylmuramoyl-L-alanine + D-Glutamate <=> ADP + Orthophosphate + UDP-N-acetylmuramoyl-L-alanyl-D-glutamate (R02783, EC 6.3.2.9). Catalysed by UDP-N-acetylmuramoylalanine--D-glutamate ligase: murD (CTEST_08935).
* UDP-N-acetylmuramoyl-L-alanyl-gamma-D-glutamyl-L-lysine <=> UDPMurNAc(oyl-L-Ala-D-gamma-Glu-L-Lys-D-Ala-D-Ala). ATP + UDP-N-acetylmuramoyl-L-alanyl-gamma-D-glutamyl-L-lysine + D-Alanyl-D-alanine <=> ADP + Orthophosphate + UDPMurNAc(oyl-L-Ala-D-gamma-Glu-L-Lys-D-Ala-D-Ala) (R04573, EC 6.3.2.10). Catalysed by UDP-N-acetylmuramoyl-tripeptide--D-alanyl-D-alanine ligase: murF.
* UDPMurNAc(oyl-L-Ala-D-gamma-Glu-L-Lys-D-Ala-D-Ala) <=> MurAc(oyl-L-Ala-D-gamma-Glu-L-Lys-D-Ala-D-Ala)-diphospho-undecaprenol. UDPMurNAc(oyl-L-Ala-D-gamma-Glu-L-Lys-D-Ala-D-Ala) + di-trans,poly-cis-Undecaprenyl phosphate <=> UMP + MurAc(oyl-L-Ala-D-gamma-Glu-L-Lys-D-Ala-D-Ala)-diphospho-undecaprenol (R05629, EC 2.7.8.13). Catalysed by phospho-N-acetylmuramoyl-pentapeptide-transferase: mraY.
* MurAc(oyl-L-Ala-D-gamma-Glu-L-Lys-D-Ala-D-Ala)-diphospho-undecaprenol <=> Undecaprenyl-diphospho-N-acetylmuramoyl-(N-acetylglucosamine)-L-alanyl-gamma-D-glutamyl-L-lysyl-D-alanyl-D-alanine. MurAc(oyl-L-Ala-D-gamma-Glu-L-Lys-D-Ala-D-Ala)-diphospho-undecaprenol + UDP-N-acetyl-alpha-D-glucosamine <=> Undecaprenyl-diphospho-N-acetylmuramoyl-(N-acetylglucosamine)-L-alanyl-gamma-D-glutamyl-L-lysyl-D-alanyl-D-alanine + UDP (R05662, EC 2.4.1.227). Catalysed by UDP-N-acetylglucosamine--N-acetylmuramyl-(pentapeptide) pyrophosphoryl-undecaprenol N-acetylglucosamine transferase: murG.
* Undecaprenyl-diphospho-N-acetylmuramoyl-(N-acetylglucosamine)-L-alanyl-gamma-D-glutamyl-L-lysyl-D-alanyl-D-alanine <=> Undecaprenyl-diphospho-N-acetylmuramoyl-(N-acetylglucosamine)-L-alanyl-D-isoglutaminyl-L-lysyl-D-alanyl-D-alanine. ATP + Undecaprenyl-diphospho-N-acetylmuramoyl-(N-acetylglucosamine)-L-alanyl-gamma-D-glutamyl-L-lysyl-D-alanyl-D-alanine + Ammonia <=> ADP + Orthophosphate + Undecaprenyl-diphospho-N-acetylmuramoyl-(N-acetylglucosamine)-L-alanyl-D-isoglutaminyl-L-lysyl-D-alanyl-D-alanine (R05030, EC 6.3.5.13). Catalysed by lipid II isoglutaminyl synthase (glutamine-hydrolysing): CTEST_01020; lipid II isoglutaminyl synthase (glutamine-hydrolysing): CTEST_01025.
* XTP <=> Xanthosine 5'-phosphate. XTP + H2O <=> Xanthosine 5'-phosphate + Diphosphate (R02720, EC 3.6.1.66). Catalysed by XTP/dITP diphosphohydrolase: CTEST_10725.
* Pantetheine <=> Pantetheine 4'-phosphate. ATP + Pantetheine <=> ADP + Pantetheine 4'-phosphate (R02971, EC 2.7.1.33). Catalysed by type I pantothenate kinase: coaA.
* 3-Mercaptolactate <=> Mercaptopyruvate. 3-Mercaptolactate + NAD+ <=> Mercaptopyruvate + NADH + H+ (R03104, EC 1.1.1.27). Catalysed by L-lactate dehydrogenase: CTEST_01515, ldh.
* UDP-N-acetylmuramoyl-L-alanine <=> UDP-N-acetylmuramate. ATP + UDP-N-acetylmuramate + L-Alanine <=> ADP + Orthophosphate + UDP-N-acetylmuramoyl-L-alanine (R03193, EC 6.3.2.8). Catalysed by UDP-N-acetylmuramate--alanine ligase: murC (CTEST_08920).
* O-Acetyl-L-homoserine <=> L-Cystathionine. O-Acetyl-L-homoserine + L-Cysteine <=> L-Cystathionine + Acetate (R03217, EC 2.5.1.48). Catalysed by cystathionine gamma-synthase: metB.
* 3-Hydroxyphenylacetate <=> 3,4-Dihydroxyphenylacetate. 3-Hydroxyphenylacetate + Oxygen + NADH + H+ <=> 3,4-Dihydroxyphenylacetate + NAD+ + H2O (R03299, EC 1.14.14.9). Catalysed by 4-hydroxyphenylacetate 3-monooxygenase: nphA1.
* 2-Carboxy-2,5-dihydro-5-oxofuran-2-acetate <=> 2-Oxo-2,3-dihydrofuran-5-acetate. 2-Carboxy-2,5-dihydro-5-oxofuran-2-acetate <=> 2-Oxo-2,3-dihydrofuran-5-acetate + CO2 (R03470, EC 4.1.1.44). Catalysed by 4-carboxymuconolactone decarboxylase: CTEST_01530.
* Carbamate <=> Carbamoyl phosphate. ATP + Carbamate <=> ADP + Carbamoyl phosphate (R01395, EC 6.3.5.5). Catalysed by carbamoyl-phosphate synthase large subunit: carB; carbamoyl-phosphate synthase small subunit: carA.
* D-Allose 6-phosphate <=> D-Allulose 6-phosphate (R09030, EC 5.3.1.6). Catalysed by ribose 5-phosphate isomerase B: rpiB.
* L-Selenocysteine <=> L-Alanine + Hydrogen selenide. L-Selenocysteine + Reduced acceptor <=> Hydrogen selenide + L-Alanine + Acceptor (R03599, EC 4.4.1.16). Catalysed by cysteine desulfurase / selenocysteine lyase: csd2 (CTEST_07000).
* Hydrogen selenide <=> Selenophosphoric acid. ATP + Hydrogen selenide + H2O <=> AMP + Selenophosphoric acid + Orthophosphate (R03595, EC 2.7.9.3). Catalysed by selenide, water dikinase: selD (CTEST_04640).
* Selenophosphoric acid <=> L-Selenocysteinyl-tRNA(Sec). L-Seryl-tRNA(Sec) + Selenophosphoric acid <=> L-Selenocysteinyl-tRNA(Sec) + Orthophosphate (R08219, EC 2.9.1.1). Catalysed by L-seryl-tRNA(Ser) seleniumtransferase: CTEST_04645.
* Glutaminyl-tRNA <=> L-Glutamyl-tRNA(Gln). Glutaminyl-tRNA + L-Glutamate + Orthophosphate + ADP <=> L-Glutamyl-tRNA(Gln) + L-Glutamine + ATP + H2O (R03905, EC 6.3.5.7). Catalysed by aspartyl-tRNA(Asn)/glutamyl-tRNA(Gln) amidotransferase subunit A: gatA (CTEST_05530); aspartyl-tRNA(Asn)/glutamyl-tRNA(Gln) amidotransferase subunit B: gatB (CTEST_05565); aspartyl-tRNA(Asn)/glutamyl-tRNA(Gln) amidotransferase subunit C: CTEST_05525.
* 4-Hydroxyphenylethanol <=> 4-Hydroxyphenylacetaldehyde. 4-Hydroxyphenylethanol + NAD+ <=> 4-Hydroxyphenylacetaldehyde + NADH + H+ (R04304, EC 1.1.1.90). Catalysed by aryl-alcohol dehydrogenase: CTEST_02905.
* GM3 <=> Lactosylceramide. Lactosylceramide + N-Acetylneuraminate <=> GM3 + H2O (R03491, EC 3.2.1.18). Catalysed by sialidase-1: nanI.
* L-Selenocysteine <=> L-Selenocystathionine. O-Phosphorylhomoserine + L-Selenocysteine <=> L-Selenocystathionine + Orthophosphate (R04944, EC 2.5.1.48). Catalysed by cystathionine gamma-synthase: metB.
* L-Selenocystathionine <=> Selenohomocysteine. L-Selenocystathionine + H2O <=> Selenohomocysteine + Ammonia + Pyruvate (R04941, EC 4.4.1.13). Catalysed by cysteine-S-conjugate beta-lyase: aecD.
* Selenohomocysteine <=> L-Selenomethionine. Selenohomocysteine + 5-Methyltetrahydropteroyltri-L-glutamate <=> L-Selenomethionine + Tetrahydropteroyltri-L-glutamate (R09365, EC 2.1.1.14). Catalysed by 5-methyltetrahydropteroyltriglutamate--homocysteine methyltransferase: metE.
* L-Selenomethionine <=> Selenomethionyl-tRNA(Met). ATP + L-Selenomethionine + tRNA(Met) <=> AMP + Diphosphate + Selenomethionyl-tRNA(Met) (R04773, EC 6.1.1.10). Catalysed by methionyl-tRNA synthetase: metG (CTEST_03870).
* L-Selenocysteine <=> L-Selenocystathionine. O-Succinyl-L-homoserine + L-Selenocysteine <=> L-Selenocystathionine + Succinate (R04946, EC 2.5.1.48). Catalysed by cystathionine gamma-synthase: metB.
* trans-3-Chloroallyl aldehyde <=> trans-3-Chloro-2-propene-1-ol. trans-3-Chloro-2-propene-1-ol + NAD+ <=> trans-3-Chloroallyl aldehyde + NADH + H+ (R05233, EC 1.1.1.1). Catalysed by alcohol dehydrogenase, propanol-preferring: adh.
* cis-3-Chloroallyl aldehyde <=> cis-3-Chloro-2-propene-1-ol. cis-3-Chloro-2-propene-1-ol + NAD+ <=> cis-3-Chloroallyl aldehyde + NADH + H+ (R05234, EC 1.1.1.1). Catalysed by alcohol dehydrogenase, propanol-preferring: adh.
* 2-Chloromaleylacetate <=> 2-Maleylacetate. 2-Chloromaleylacetate + NADH <=> 2-Maleylacetate + NAD+ + Cl- (R05355, EC 1.3.1.32). Catalysed by maleylacetate reductase: CTEST_02395.
* (R)-Lipoate <=> Lipoyl-AMP. ATP + (R)-Lipoate <=> Diphosphate + Lipoyl-AMP (R07770, EC 6.3.1.20). Catalysed by lipoate---protein ligase: lplA.
* scyllo-Inositol <=> 2,4,6/3,5-Pentahydroxycyclohexanone. scyllo-Inositol + NADP+ <=> 2,4,6/3,5-Pentahydroxycyclohexanone + NADPH + H+ (R09954, EC 1.1.1.-). Catalysed by scyllo-inositol 2-dehydrogenase (NADP+): CTEST_10670.
* (S)-2-Aminobutanoate <=> 2-Oxobutanoate. (S)-2-Aminobutanoate + 2-Oxoglutarate <=> 2-Oxobutanoate + L-Glutamate (R10991, EC 2.6.1.42). Catalysed by branched-chain amino acid aminotransferase: ilvE.
* (R)-Lipoate <=> Enzyme N6-(lipoyl)lysine. ATP + (R)-Lipoate + [Lipoyl-carrier protein]-L-lysine <=> Protein N6-(lipoyl)lysine + AMP + Diphosphate (R11143, EC 6.3.1.20). Catalysed by lipoate---protein ligase: lplA.
* (R)-Lipoate <=> Lipoylprotein. ATP + (R)-Lipoate + Glycine cleavage system H <=> Lipoylprotein + AMP + Diphosphate (R12433, EC 6.3.1.20). Catalysed by lipoate---protein ligase: lplA.
* Dihydrolipoate <=> Dihydrolipoyl-AMP. ATP + Dihydrolipoate <=> Dihydrolipoyl-AMP + Diphosphate (R12434). Catalysed by lipoate---protein ligase: lplA.

## Other genes on the map
* atpB (CTEST_05335): F0F1-type ATP synthase, alpha subunit [K02108]
* CTEST_05345: ATP synthase F0 subcomplex B subunit [K02109]
* CTEST_05340: ATP synthase, F0 subunit c [K02110]
* atpA (CTEST_05355): ATP synthase F1 subcomplex alpha subunit [K02111; EC 7.1.2.2, 7.2.2.1]
* atpD (CTEST_05365): ATP synthase, F1 beta subunit [K02112; EC 7.1.2.2, 7.2.2.1]
* atpH (CTEST_05350): ATP synthase F1 subcomplex delta subunit [K02113]
* atpC (CTEST_05370): ATP synthase, F1 epsilon subunit [K02114]
* atpG (CTEST_05360): ATP synthase, F1 gamma subunit [K02115]
* ctaD (CTEST_10800): cytochrome c oxidase, subunit I [K02274; EC 7.1.1.9]
* ctaC (CTEST_09090): heme/copper-type cytochrome/quinol oxidases, subunit 2 [K02275; EC 7.1.1.9]
* ctaE (CTEST_09080): heme/copper-type cytochrome/quinol oxidase, subunit 3 [K02276; EC 7.1.1.9]
* nagB (CTEST_11450): glucosamine-6-phosphate isomerase [K02564; EC 3.5.99.6]
* CTEST_08955: cell division protein FtsI/penicillin-binding protein 2 [K03587; EC 3.4.16.4]
* CTEST_06490: NADH dehydrogenase, FAD-containing subunit [K03885; EC 1.6.5.9]
* qcrC (CTEST_09075): cytochrome c, mono- and diheme variants family [K03889; EC 7.1.1.8]
* qcrA (CTEST_09070): Rieske Fe-S protein [K03890; EC 7.1.1.8]
* qcrB (CTEST_09065): cytochrome b subunit of the bc complex [K03891; EC 7.1.1.8]
* pbpA (CTEST_00195): cell elongation-specific peptidoglycan D,D-transpeptidase [K05364]
* CTEST_02720: D-alanyl-D-alanine carboxypeptidase [K07258; EC 3.4.16.4]
* dacB (CTEST_11715): D-alanyl-D-alanine carboxypeptidase, serine-type, PBP4 family [K07259; EC 3.4.16.4, 3.4.21.-]
* aftA (CTEST_00720): Arabinofuranosyltransferase N terminal/Arabinofuranosyltransferase A C terminal [K13686; EC 2.4.2.46]
* CTEST_12390: hypothetical protein [K13687; EC 2.4.2.-]
* desA3 (CTEST_03195): fatty acid desaturase [K22769; EC 1.14.19.-]
* CTEST_03190: flavodoxin reductase family protein [K22770]
* ctaF (CTEST_09085): Cytochrome c oxidase subunit IV [K27109; EC 7.1.1.9]
* CTEST_03080: transcriptional attenuator, LytR family [K27775]

## Modules complete in this genome
* Lysine biosynthesis, DAP dehydrogenase pathway, aspartate => lysine (M00526)
* Valine/isoleucine biosynthesis, pyruvate => valine / 2-oxobutanoate => isoleucine (M00019)
* Serine biosynthesis, glycerate-3P => serine (M00020)
* Cysteine biosynthesis, serine => cysteine (M00021)
* Shikimate pathway, phosphoenolpyruvate + erythrose-4P => chorismate (M00022)
* Tryptophan biosynthesis, chorismate => tryptophan (M00023)
* Tetrahydrofolate biosynthesis, GTP => THF (M00126)
* C10-C20 isoprenoid biosynthesis, bacteria (M00364)
* C10-C20 isoprenoid biosynthesis, archaea (M00365)
* Histidine biosynthesis, PRPP => histidine (M00026)
* Ornithine biosynthesis, glutamate => ornithine (M00028)
* De novo purine biosynthesis, PRPP + glutamine => IMP (M00048)
* Adenine ribonucleotide biosynthesis, IMP => ADP,ATP (M00049)
* Guanine ribonucleotide biosynthesis, IMP => GDP,GTP (M00050)
* Pyrimidine ribonucleotide biosynthesis, UMP => UDP/UTP,CDP/CTP (M00052)
* Deoxyribonucleotide biosynthesis, ADP/GDP/CDP/UDP => dATP/dGTP/dCTP/dUTP (M00053)
* beta-Oxidation, acyl-CoA synthesis (M00086)
* C1-unit interconversion, prokaryotes (M00140)
* Histidine degradation, histidine => N-formiminoglutamate => glutamate (M00045)
* Citrate cycle, first carbon oxidation, oxaloacetate => 2-oxoglutarate (M00010)
* Citrate cycle, second carbon oxidation, 2-oxoglutarate => oxaloacetate (M00011)
* Glyoxylate cycle (M00012)
* Glycolysis, core module involving three-carbon compounds (M00002)
* Gluconeogenesis, oxaloacetate => fructose-6P (M00003)
* Pentose phosphate pathway (Pentose phosphate cycle) (M00004)
* PRPP biosynthesis, ribose-5P => PRPP (M00005)
* Pentose phosphate pathway, oxidative phase, glucose-6P => ribulose-5P (M00006)
* Glycolysis (Embden-Meyerhof pathway), glucose => pyruvate (M00001)
* Pantothenate biosynthesis, valine/L-aspartate => pantothenate (M00119)
* Pentose phosphate pathway, non-oxidative phase, fructose-6P => ribose-5P (M00007)
* Citrate cycle (TCA cycle, Krebs cycle) (M00009)
* Proline biosynthesis, glutamate => proline (M00015)
* Lysine biosynthesis, succinyl-DAP pathway, aspartate => lysine (M00016)
* Methionine biosynthesis, aspartate => homoserine => methionine (M00017)
* Threonine biosynthesis, aspartate => homoserine => threonine (M00018)
* Coenzyme A biosynthesis, pantothenate => CoA (M00120)
* C5 isoprenoid biosynthesis, non-mevalonate pathway (M00096)
* Cytochrome bc1 complex respiratory unit (M00151)
* Cytochrome c oxidase, prokaryotes (M00155)
* UDP-Glc biosynthesis, Glc => UDP-Glc (M00549)
* Glycine cleavage system (M00621)
* Isoleucine biosynthesis, threonine => 2-oxobutanoate => isoleucine (M00570)
* F-type ATPase, prokaryotes and chloroplasts (M00157)
* Phosphate acetyltransferase-acetate kinase pathway, acetyl-CoA => acetate (M00579)
* Leucine biosynthesis, 2-oxoisovalerate => 2-oxoisocaproate (M00432)
* Fatty acid biosynthesis, elongation (M00083)
* CAM (Crassulacean acid metabolism), dark (M00168)
* Pyruvate oxidation, pyruvate => acetyl-CoA (M00307)
* Arginine biosynthesis, ornithine => arginine (M00844)
* dTDP-L-Rha biosynthesis, Glc-1P => dTDP-L-Rha (M00793)
* Lipoic acid biosynthesis, plants and bacteria, octanoyl-ACP => dihydrolipoyl-E2/H (M00881)
* Pyrimidine deoxyribonucleotide biosynthesis, UDP => dTTP (M00938)
* Proline degradation, proline => glutamate (M00970)
* Heme biosynthesis, bacteria, glutamyl-tRNA => coproporphyrin III => heme (M00926)
* UDP-GlcNAc biosynthesis, prokaryotes, Fru-6P => UDP-GlcNAc (M00909)
* Thiamine salvage pathway, HMP/HET => TMP (M00899)
* UDP-MurNAc biosynthesis, Fru-6P => UDP-MurNAc (M00995)
* Galactofuranan biosynthesis, decaprenyl phosphate + UDP-GlcNAc (+ dTDP-Rha/UDP-Galf) => GL-5 (M00888)
* Mycolic acid biosynthesis, meromycolic acid + alpha-carboxyacyl-CoA + trehalose => TMM => TDM/mAGP/GMM (M00887)
* UDP-Galf biosynthesis, UDP-Glc => UDP-Galf (M01004)
* Methylcitrate cycle (M00982)
* GDP-Man biosynthesis, Fru-6P => GDP-Man (M01000)

## Related pathways
* Glycolysis / Gluconeogenesis; Citrate cycle (TCA cycle); Pentose phosphate pathway; Pentose and glucuronate interconversions; Fructose and mannose metabolism; Galactose metabolism; Fatty acid biosynthesis; Fatty acid degradation; Ubiquinone and other terpenoid-quinone biosynthesis; Oxidative phosphorylation; Arginine biosynthesis; Purine metabolism; Pyrimidine metabolism; Alanine, aspartate and glutamate metabolism; Glycine, serine and threonine metabolism; Monobactam biosynthesis; Cysteine and methionine metabolism; Valine, leucine and isoleucine degradation; Valine, leucine and isoleucine biosynthesis; Lysine biosynthesis; Lysine degradation; Arginine and proline metabolism; Carbapenem biosynthesis; Histidine metabolism; Tyrosine metabolism; Phenylalanine metabolism; Chlorocyclohexane and chlorobenzene degradation; Benzoate degradation; Tryptophan metabolism; Phenylalanine, tyrosine and tryptophan biosynthesis; Novobiocin biosynthesis; beta-Alanine metabolism; Taurine and hypotaurine metabolism; Selenocompound metabolism; Cyanoamino acid metabolism; D-Amino acid metabolism; Glutathione metabolism; Starch and sucrose metabolism; Other glycan degradation; Other types of O-glycan biosynthesis; Mannose type O-glycan biosynthesis; Amino sugar and nucleotide sugar metabolism; Streptomycin biosynthesis; Polyketide sugar unit biosynthesis; Acarbose and validamycin biosynthesis; O-Antigen nucleotide sugar biosynthesis; O-Antigen repeat unit biosynthesis; Exopolysaccharide biosynthesis; Peptidoglycan biosynthesis; Teichoic acid biosynthesis; Glycerolipid metabolism; Inositol phosphate metabolism; Glycerophospholipid metabolism; Sphingolipid metabolism; Pyruvate metabolism; Xylene degradation; Toluene degradation; Chloroalkane and chloroalkene degradation; Naphthalene degradation; Aminobenzoate degradation; Glyoxylate and dicarboxylate metabolism; Propanoate metabolism; Styrene degradation; Butanoate metabolism; C5-Branched dibasic acid metabolism; One carbon pool by folate; Methane metabolism; Thiamine metabolism; Riboflavin metabolism; Vitamin B6 metabolism; Nicotinate and nicotinamide metabolism; Pantothenate and CoA biosynthesis; Biotin metabolism; Lipoic acid metabolism; Folate biosynthesis; Porphyrin metabolism; Terpenoid backbone biosynthesis; Carotenoid biosynthesis; Nitrogen metabolism; Sulfur metabolism; Biosynthesis of unsaturated fatty acids
